bin2_IDBA_re-assembly_contigs.fa_assembly.RAST.mdl (vicru93/Community-scale-metabolic-modelling-in-AD): Propanoate metabolism
Organism: an organism or community that the file does not name
4 reactions and 9 genes.
The model file names no subsystems; reactions are grouped by the subsystem or pathway that their identifiers have in BiGG, VMH, KEGG or MetaCyc, so a group may be only a fragment of its pathway.

1. Propionyladenylate:CoA propionyltransferase (rxn00675_c0), EC 6.2.1.1, 6.2.1.17
   CoA + Propionyladenylate => AMP + H+ + Propionyl-CoA  (cytosol)
   Genes: bin2_IDBA_re-assembly_contigs.fa_assembly.RAST.CDS.2129 and bin2_IDBA_re-assembly_contigs.fa_assembly.RAST.CDS.2129_mRNA

2. propanoyl-CoA:phosphate propanoyltransferase (rxn00670_c0), EC 2.3.1.8, 2.3.1.-, 2.3.1.222
   Phosphate + Propionyl-CoA <=> CoA + Propionyl phosphate  (cytosol)
   Genes: bin2_IDBA_re-assembly_contigs.fa_assembly.RAST.CDS.927 and bin2_IDBA_re-assembly_contigs.fa_assembly.RAST.CDS.2192_mRNA and bin2_IDBA_re-assembly_contigs.fa_assembly.RAST.CDS.2192

3. Propane-1,3-diol:NAD+ 1-oxidoreductase (rxn01710_c0), EC 1.1.1.202, 1.1.1.1
   NADH + H+ + Propanal <=> NAD + Optal  (cytosol)
   Genes: bin2_IDBA_re-assembly_contigs.fa_assembly.RAST.CDS.2421 and bin2_IDBA_re-assembly_contigs.fa_assembly.RAST.CDS.2421_mRNA

4. 2-oxobutanoate:ferredoxin 2-oxidoreductase (CoA-propanoylating) (rxn14178_c0), EC 1.2.7.2, 1.2.7.1
   CoA + 2-Oxobutyrate + 2 Oxidizedferredoxin => CO2 + H+ + Propionyl-CoA + 2 Reducedferredoxin  (cytosol)
   Genes: bin2_IDBA_re-assembly_contigs.fa_assembly.RAST.CDS.2198 and bin2_IDBA_re-assembly_contigs.fa_assembly.RAST.CDS.2198_mRNA